Protein degradation in Homo sapiens
Subsystem of blankName (saracardoso/Metabolic_Models), a genome-scale metabolic model of Homo sapiens. It holds 35 reactions and 21 genes.

reaction | equation | compartment | EC | gene rule | PMID
MAR05258 | albumin + 608 ATP + 1216 H2O → 608 ADP + 63 alanine + 27 arginine + 17 asparagine + 36 aspartate + 35 cysteine + 62 glutamate + 20 glutamine + 13 glycine + 619 H+ + 16 histidine + 9 isoleucine + 64 leucine + 60 lysine + 7 methionine + 35 phenylalanine + 608 Pi + 24 proline + 28 serine + 29 threonine + 2 tryptophan + 19 tyrosine + 43 valine | cytosol | - | ALB | - Closed in the default model.
MAR05259 | albumin [lysosome] + 608 ATP [lysosome] + 1216 H2O [lysosome] → 608 ADP [lysosome] + 63 alanine [lysosome] + 27 arginine [lysosome] + 17 asparagine [lysosome] + 36 aspartate [lysosome] + 35 cysteine [lysosome] + 62 glutamate [lysosome] + 20 glutamine [lysosome] + 13 glycine [lysosome] + 619 H+ [cytosol] + 16 histidine [lysosome] + 9 isoleucine [lysosome] + 64 leucine [lysosome] + 60 lysine [lysosome] + 7 methionine [lysosome] + 35 phenylalanine [lysosome] + 608 Pi [lysosome] + 24 proline [lysosome] + 28 serine [lysosome] + 29 threonine [lysosome] + 2 tryptophan [lysosome] + 19 tyrosine [lysosome] + 43 valine [lysosome] | several | - | CTSA or CTSG or LGMN or CTSZ or CTSH or CTSC or CTSD or NAPSA or CTSL or CTSV or CTSK or CTSS or CTSB or TPP1 or CTSW or CTSF or CTSE or CTSO | - Closed in the default model.
MAR05260 | antichymotrypsin + 422 ATP + 844 H2O → 422 ADP + 34 alanine + 16 arginine + 19 asparagine + 25 aspartate + 3 cysteine + 29 glutamate + 17 glutamine + 16 glycine + 434 H+ + 9 histidine + 20 isoleucine + 59 leucine + 26 lysine + 14 methionine + 25 phenylalanine + 422 Pi + 16 proline + 30 serine + 29 threonine + 3 tryptophan + 9 tyrosine + 24 valine | cytosol | - | - | - Closed in the default model.
MAR05261 | antichymotrypsin + 422 ATP + 844 H2O → 422 ADP + 34 alanine + 16 arginine + 19 asparagine + 25 aspartate + 3 cysteine + 29 glutamate + 17 glutamine + 16 glycine + 434 H+ + 9 histidine + 20 isoleucine + 59 leucine + 26 lysine + 14 methionine + 25 phenylalanine + 422 Pi + 16 proline + 30 serine + 29 threonine + 3 tryptophan + 9 tyrosine + 24 valine | lysosome | - | CTSA or CTSG or LGMN or CTSZ or CTSH or CTSC or CTSD or NAPSA or CTSL or CTSV or CTSK or CTSS or CTSB or TPP1 or CTSW or CTSF or CTSE or CTSO | - Closed in the default model.
MAR05262 | antitrypsin + 417 ATP + 834 H2O → 417 ADP + 26 alanine + 7 arginine + 19 asparagine + 24 aspartate + 3 cysteine + 32 glutamate + 18 glutamine + 24 glycine + 432 H+ + 13 histidine + 20 isoleucine + 51 leucine + 34 lysine + 10 methionine + 27 phenylalanine + 417 Pi + 19 proline + 25 serine + 30 threonine + 3 tryptophan + 6 tyrosine + 27 valine | cytosol | - | - | - Closed in the default model.
MAR05263 | antitrypsin + 417 ATP + 834 H2O → 417 ADP + 26 alanine + 7 arginine + 19 asparagine + 24 aspartate + 3 cysteine + 32 glutamate + 18 glutamine + 24 glycine + 432 H+ + 13 histidine + 20 isoleucine + 51 leucine + 34 lysine + 10 methionine + 27 phenylalanine + 417 Pi + 19 proline + 25 serine + 30 threonine + 3 tryptophan + 6 tyrosine + 27 valine | lysosome | - | CTSA or CTSG or LGMN or CTSZ or CTSH or CTSC or CTSD or NAPSA or CTSL or CTSV or CTSK or CTSS or CTSB or TPP1 or CTSW or CTSF or CTSE or CTSO | - Closed in the default model.
MAR05264 | apoB100 + 4560 ATP + 9120 H2O → 4560 ADP + 275 alanine + 150 arginine + 247 asparagine + 233 aspartate + 25 cysteine + 298 glutamate + 230 glutamine + 207 glycine + 4584 H+ + 115 histidine + 285 isoleucine + 533 leucine + 357 lysine + 79 methionine + 224 phenylalanine + 4560 Pi + 171 proline + 392 serine + 300 threonine + 37 tryptophan + 151 tyrosine + 252 valine | cytosol | - | - | - Closed in the default model.
MAR05265 | apoB100 + 4560 ATP + 9120 H2O → 4560 ADP + 275 alanine + 150 arginine + 247 asparagine + 233 aspartate + 25 cysteine + 298 glutamate + 230 glutamine + 207 glycine + 4584 H+ + 115 histidine + 285 isoleucine + 533 leucine + 357 lysine + 79 methionine + 224 phenylalanine + 4560 Pi + 171 proline + 392 serine + 300 threonine + 37 tryptophan + 151 tyrosine + 252 valine | lysosome | - | CTSA or CTSG or LGMN or CTSZ or CTSH or CTSC or CTSD or NAPSA or CTSL or CTSV or CTSK or CTSS or CTSB or TPP1 or CTSW or CTSF or CTSE or CTSO | -
MAR05266 | apo-[ACP] + 123 ATP + 246 H2O → 123 ADP + 11 alanine + 9 arginine + asparagine + 8 aspartate + 2 cysteine + 5 glutamate + 7 glutamine + 6 glycine + 123 H+ + histidine + 4 isoleucine + 20 leucine + 4 lysine + 5 methionine + 3 phenylalanine + 123 Pi + 9 proline + 8 serine + 6 threonine + 4 tyrosine + 11 valine | cytosol | - | - | - Closed in the default model.
MAR05267 | 86 ATP + 172 H2O + mitoApo-[ACP] → 86 ADP + 3 alanine + arginine + asparagine + 13 aspartate + cysteine + 9 glutamate + 3 glutamine + 3 glycine + 100 H+ + histidine + 8 isoleucine + 10 leucine + 7 lysine + 5 methionine + 3 phenylalanine + 86 Pi + 5 proline + 3 serine + threonine + 4 tyrosine + 6 valine | mitochondria | - | - | - Closed in the default model.
MAR05268 | apoC1 + 82 ATP + 164 H2O → 82 ADP + 5 alanine + 4 arginine + asparagine + 4 aspartate + 8 glutamate + 3 glutamine + 3 glycine + 81 H+ + 4 isoleucine + 12 leucine + 9 lysine + 2 methionine + 4 phenylalanine + 82 Pi + 4 proline + 9 serine + 3 threonine + tryptophan + 7 valine | cytosol | - | - | - Closed in the default model.
MAR05269 | apoC2 + 100 ATP + 200 H2O → 100 ADP + 7 alanine + 2 arginine + asparagine + 4 aspartate + 8 glutamate + 8 glutamine + 5 glycine + 104 H+ + isoleucine + 15 leucine + 6 lysine + 3 methionine + 4 phenylalanine + 100 Pi + 5 proline + 9 serine + 10 threonine + tryptophan + 5 tyrosine + 7 valine | cytosol | - | - | - Closed in the default model.
MAR05270 | apoC3 + 98 ATP + 196 H2O → 98 ADP + 15 alanine + 4 arginine + 7 aspartate + 5 glutamate + 6 glutamine + 3 glycine + 100 H+ + histidine + 11 leucine + 6 lysine + 3 methionine + 4 phenylalanine + 98 Pi + 3 proline + 12 serine + 5 threonine + 3 tryptophan + 2 tyrosine + 9 valine | cytosol | - | - | - Closed in the default model.
MAR05271 | 2673 ATP + fibrinogen + 5346 H2O → 2673 ADP + 134 alanine + 134 arginine + 138 asparagine + 176 aspartate + 48 cysteine + 186 glutamate + 110 glutamine + 262 glycine + 2747 H+ + 62 histidine + 104 isoleucine + 166 leucine + 154 lysine + 48 methionine + 98 phenylalanine + 2673 Pi + 114 proline + 278 serine + 182 threonine + 60 tryptophan + 98 tyrosine + 122 valine | cytosol | - | - | - Closed in the default model.
MAR05272 | 2673 ATP + fibrinogen + 5346 H2O → 2673 ADP + 134 alanine + 134 arginine + 138 asparagine + 176 aspartate + 48 cysteine + 186 glutamate + 110 glutamine + 262 glycine + 2747 H+ + 62 histidine + 104 isoleucine + 166 leucine + 154 lysine + 48 methionine + 98 phenylalanine + 2673 Pi + 114 proline + 278 serine + 182 threonine + 60 tryptophan + 98 tyrosine + 122 valine | lysosome | - | CTSA or CTSG or LGMN or CTSZ or CTSH or CTSC or CTSD or NAPSA or CTSL or CTSV or CTSK or CTSS or CTSB or TPP1 or CTSW or CTSF or CTSE or CTSO | - Closed in the default model.
MAR05273 | 405 ATP + 810 H2O + haptoglobin → 405 ADP + 30 alanine + 9 arginine + 21 asparagine + 25 aspartate + 12 cysteine + 25 glutamate + 17 glutamine + 31 glycine + 411 H+ + 13 histidine + 18 isoleucine + 31 leucine + 35 lysine + 5 methionine + 8 phenylalanine + 405 Pi + 21 proline + 18 serine + 22 threonine + 8 tryptophan + 21 tyrosine + 36 valine | cytosol | - | - | - Closed in the default model.
MAR05274 | 405 ATP + 810 H2O + haptoglobin → 405 ADP + 30 alanine + 9 arginine + 21 asparagine + 25 aspartate + 12 cysteine + 25 glutamate + 17 glutamine + 31 glycine + 411 H+ + 13 histidine + 18 isoleucine + 31 leucine + 35 lysine + 5 methionine + 8 phenylalanine + 405 Pi + 21 proline + 18 serine + 22 threonine + 8 tryptophan + 21 tyrosine + 36 valine | lysosome | - | CTSA or CTSG or LGMN or CTSZ or CTSH or CTSC or CTSD or NAPSA or CTSL or CTSV or CTSK or CTSS or CTSB or TPP1 or CTSW or CTSF or CTSE or CTSO | - Closed in the default model.
MAR05275 | 809 ATP + 1618 H2O + plasminogen → 809 ADP + 37 alanine + 42 arginine + 40 asparagine + 36 aspartate + 48 cysteine + 56 glutamate + 31 glutamine + 62 glycine + 810 H+ + 24 histidine + 22 isoleucine + 48 leucine + 49 lysine + 11 methionine + 21 phenylalanine + 809 Pi + 69 proline + 56 serine + 61 threonine + 19 tryptophan + 30 tyrosine + 48 valine | cytosol | - | - | - Closed in the default model.
MAR05276 | 809 ATP + 1618 H2O + plasminogen → 809 ADP + 37 alanine + 42 arginine + 40 asparagine + 36 aspartate + 48 cysteine + 56 glutamate + 31 glutamine + 62 glycine + 810 H+ + 24 histidine + 22 isoleucine + 48 leucine + 49 lysine + 11 methionine + 21 phenylalanine + 809 Pi + 69 proline + 56 serine + 61 threonine + 19 tryptophan + 30 tyrosine + 48 valine | lysosome | - | CTSA or CTSG or LGMN or CTSZ or CTSH or CTSC or CTSD or NAPSA or CTSL or CTSV or CTSK or CTSS or CTSB or TPP1 or CTSW or CTSF or CTSE or CTSO | - Closed in the default model.
MAR05277 | 621 ATP + 1242 H2O + prothrombin → 621 ADP + 42 alanine + 44 arginine + 25 asparagine + 35 aspartate + 26 cysteine + 51 glutamate + 26 glutamine + 49 glycine + 634 H+ + 13 histidine + 22 isoleucine + 51 leucine + 29 lysine + 9 methionine + 21 phenylalanine + 621 Pi + 33 proline + 38 serine + 36 threonine + 14 tryptophan + 21 tyrosine + 37 valine | cytosol | - | - | - Closed in the default model.
MAR05278 | 621 ATP + 1242 H2O + prothrombin → 621 ADP + 42 alanine + 44 arginine + 25 asparagine + 35 aspartate + 26 cysteine + 51 glutamate + 26 glutamine + 49 glycine + 634 H+ + 13 histidine + 22 isoleucine + 51 leucine + 29 lysine + 9 methionine + 21 phenylalanine + 621 Pi + 33 proline + 38 serine + 36 threonine + 14 tryptophan + 21 tyrosine + 37 valine | lysosome | - | CTSA or CTSG or LGMN or CTSZ or CTSH or CTSC or CTSD or NAPSA or CTSL or CTSV or CTSK or CTSS or CTSB or TPP1 or CTSW or CTSF or CTSE or CTSO | - Closed in the default model.
MAR05279 | MAM00186c + 697 ATP + 1394 H2O → 697 ADP + 61 alanine + 27 arginine + 34 asparagine + 45 aspartate + 40 cysteine + 42 glutamate + 17 glutamine + 52 glycine + 699 H+ + 19 histidine + 15 isoleucine + 65 leucine + 58 lysine + 10 methionine + 28 phenylalanine + 697 Pi + 32 proline + 41 serine + 30 threonine + 8 tryptophan + 26 tyrosine + 48 valine | cytosol | - | - | - Closed in the default model.
MAR05280 | MAM00186l + 697 ATP + 1394 H2O → 697 ADP + 61 alanine + 27 arginine + 34 asparagine + 45 aspartate + 40 cysteine + 42 glutamate + 17 glutamine + 52 glycine + 699 H+ + 19 histidine + 15 isoleucine + 65 leucine + 58 lysine + 10 methionine + 28 phenylalanine + 697 Pi + 32 proline + 41 serine + 30 threonine + 8 tryptophan + 26 tyrosine + 48 valine | lysosome | - | CTSA or CTSG or LGMN or CTSZ or CTSH or CTSC or CTSD or NAPSA or CTSL or CTSV or CTSK or CTSS or CTSB or TPP1 or CTSW or CTSF or CTSE or CTSO | - Closed in the default model.
MAR05281 | apoE + 316 ATP + 632 H2O → 316 ADP + 39 alanine + 34 arginine + asparagine + 11 aspartate + 2 cysteine + 40 glutamate + 32 glutamine + 18 glycine + 320 H+ + 2 histidine + 2 isoleucine + 41 leucine + 13 lysine + 8 methionine + 4 phenylalanine + 316 Pi + 8 proline + 14 serine + 12 threonine + 8 tryptophan + 4 tyrosine + 24 valine | cytosol | - | - | - Closed in the default model.
MAR05282 | apoE + 316 ATP + 632 H2O → 316 ADP + 39 alanine + 34 arginine + asparagine + 11 aspartate + 2 cysteine + 40 glutamate + 32 glutamine + 18 glycine + 320 H+ + 2 histidine + 2 isoleucine + 41 leucine + 13 lysine + 8 methionine + 4 phenylalanine + 316 Pi + 8 proline + 14 serine + 12 threonine + 8 tryptophan + 4 tyrosine + 24 valine | lysosome | - | CTSA or CTSG or LGMN or CTSZ or CTSH or CTSC or CTSD or NAPSA or CTSL or CTSV or CTSK or CTSS or CTSB or TPP1 or CTSW or CTSF or CTSE or CTSO | -
MAR05283 | apoA1 + 266 ATP + 532 H2O → 266 ADP + 23 alanine + 17 arginine + 5 asparagine + 16 aspartate + 30 glutamate + 19 glutamine + 11 glycine + 273 H+ + 6 histidine + 41 leucine + 22 lysine + 4 methionine + 8 phenylalanine + 266 Pi + 10 proline + 16 serine + 12 threonine + 5 tryptophan + 7 tyrosine + 15 valine | cytosol | - | - | - Closed in the default model.
MAR05284 | apoA1 + 266 ATP + 532 H2O → 266 ADP + 23 alanine + 17 arginine + 5 asparagine + 16 aspartate + 30 glutamate + 19 glutamine + 11 glycine + 273 H+ + 6 histidine + 41 leucine + 22 lysine + 4 methionine + 8 phenylalanine + 266 Pi + 10 proline + 16 serine + 12 threonine + 5 tryptophan + 7 tyrosine + 15 valine | lysosome | - | CTSA or CTSG or LGMN or CTSZ or CTSH or CTSC or CTSD or NAPSA or CTSL or CTSV or CTSK or CTSS or CTSB or TPP1 or CTSW or CTSF or CTSE or CTSO | - Closed in the default model.
MAR05285 | 284 ATP + 568 H2O + STAR → 284 ADP + 21 alanine + 20 arginine + 11 asparagine + 10 aspartate + 5 cysteine + 22 glutamate + 17 glutamine + 21 glycine + 277 H+ + 6 histidine + 10 isoleucine + 31 leucine + 19 lysine + 12 methionine + 6 phenylalanine + 284 Pi + 12 proline + 20 serine + 12 threonine + 5 tryptophan + 4 tyrosine + 21 valine | lysosome | - | CTSA or CTSG or LGMN or CTSZ or CTSH or CTSC or CTSD or NAPSA or CTSL or CTSV or CTSK or CTSS or CTSB or TPP1 or CTSW or CTSF or CTSE or CTSO | - Closed in the default model.
MAR05286 | 192 ATP + GM2A + 384 H2O → 192 ADP + 10 alanine + 4 arginine + 3 asparagine + 9 aspartate + 8 cysteine + 11 glutamate + 4 glutamine + 13 glycine + 197 H+ + 3 histidine + 12 isoleucine + 28 leucine + 11 lysine + 4 methionine + 5 phenylalanine + 192 Pi + 19 proline + 20 serine + 10 threonine + 3 tryptophan + 4 tyrosine + 12 valine | lysosome | - | CTSA or CTSG or LGMN or CTSZ or CTSH or CTSC or CTSD or NAPSA or CTSL or CTSV or CTSK or CTSS or CTSB or TPP1 or CTSW or CTSF or CTSE or CTSO | - Closed in the default model.
MAR05287 | apocytochrome-C + 324 ATP + 648 H2O → 324 ADP + 38 alanine + 23 arginine + 5 asparagine + 14 aspartate + 6 cysteine + 15 glutamate + 7 glutamine + 28 glycine + 316 H+ + 10 histidine + 6 isoleucine + 37 leucine + 14 lysine + 14 methionine + 10 phenylalanine + 324 Pi + 26 proline + 25 serine + 10 threonine + 3 tryptophan + 14 tyrosine + 20 valine | lysosome | - | CTSA or CTSG or LGMN or CTSZ or CTSH or CTSC or CTSD or NAPSA or CTSL or CTSV or CTSK or CTSS or CTSB or TPP1 or CTSW or CTSF or CTSE or CTSO | - Closed in the default model.
MAR05288 | 349 ATP + glycogenin + 698 H2O → 349 ADP + 22 alanine + 12 arginine + 12 asparagine + 26 aspartate + 6 cysteine + 15 glutamate + 14 glutamine + 18 glycine + 360 H+ + 9 histidine + 12 isoleucine + 39 leucine + 18 lysine + 8 methionine + 20 phenylalanine + 349 Pi + 15 proline + 31 serine + 25 threonine + 7 tryptophan + 13 tyrosine + 28 valine | cytosol | 4.2.1.134 | HACD1 or HACD2 | 10395894, 10721716, 15489334, 8602861, 8661012 Closed in the default model.
MAR05290 | apoB48 + 4562 ATP + 9124 H2O → 4562 ADP + 276 alanine + 150 arginine + 245 asparagine + 234 aspartate + 24 cysteine + 297 glutamate + 231 glutamine + 207 glycine + 4587 H+ + 114 histidine + 287 isoleucine + 536 leucine + 356 lysine + 79 methionine + 224 phenylalanine + 4562 Pi + 171 proline + 393 serine + 299 threonine + 37 tryptophan + 153 tyrosine + 250 valine | lysosome | - | CTSA or CTSG or LGMN or CTSZ or CTSH or CTSC or CTSD or NAPSA or CTSL or CTSV or CTSK or CTSS or CTSB or TPP1 or CTSW or CTSF or CTSE or CTSO | -
MAR05291 | 474 ATP + 948 H2O + LPL → 474 ADP + 34 alanine + 22 arginine + 20 asparagine + 22 aspartate + 10 cysteine + 31 glutamate + 13 glutamine + 32 glycine + 470 H+ + 16 histidine + 25 isoleucine + 38 leucine + 35 lysine + 7 methionine + 21 phenylalanine + 474 Pi + 20 proline + 43 serine + 25 threonine + 9 tryptophan + 17 tyrosine + 35 valine | lysosome | - | - | - Closed in the default model.
MAR09817 | 104 ATP + 208 H2O + thioredoxin → 104 ADP + 8 alanine + 3 asparagine + 7 aspartate + 5 cysteine + 10 glutamate + 5 glutamine + 5 glycine + 109 H+ + histidine + 4 isoleucine + 6 leucine + 12 lysine + 3 methionine + 9 phenylalanine + 104 Pi + 3 proline + 7 serine + 4 threonine + tryptophan + tyrosine + 11 valine | cytosol | - | - | - Closed in the default model.
MAR09818 | 165 ATP + 330 H2O + mitothioredoxin → 165 ADP + 11 alanine + 9 arginine + 4 asparagine + 12 aspartate + 3 cysteine + 6 glutamate + 10 glutamine + 10 glycine + 163 H+ + 3 histidine + 9 isoleucine + 15 leucine + 11 lysine + 4 methionine + 6 phenylalanine + 165 Pi + 12 proline + 8 serine + 12 threonine + 2 tryptophan + 2 tyrosine + 17 valine | cytosol | - | - | - Closed in the default model.

Genes: ALB, CTSA, CTSG, LGMN, CTSZ, CTSH, CTSC, CTSD, NAPSA, CTSL, CTSV, CTSK, CTSS, CTSB, TPP1, CTSW, CTSF, CTSE, CTSO, HACD1, HACD2